1224745.3 (emmamglass/PATHGENN): Alanine, aspartate and glutamate metabolism
Organism: Clostridioides difficile BJ08
20 reactions and 39 genes.
The model file names no subsystems; reactions are grouped by the subsystem or pathway that their identifiers have in BiGG, VMH, KEGG or MetaCyc, so a group may be only a fragment of its pathway.
Identifiers like pdc:CDIF630_03000 are KEGG genes, often of other species, which seem to stand in for this genome's matching genes.

1. 2-Oxosuccinamate amidohydrolase, EC 3.5.1.-, 3.5.1.3
   2-Oxosuccinamate + H2O <=> NH3 + Oxaloacetate  (cytosol)
   Genes: pdc:CDIF630_03000 or pdc:CDIF630_00615

2. 2-oxoglutarate-glutamate aminotransferase, EC 2.6.1.1
   2-Oxoglutarate + L-Aspartate <=> L-Glutamate + Oxaloacetate  (cytosol)
   Genes: pdc:CDIF630_03092 or cdf:CD630_13390

3. GOGAT, EC 1.4.1.13
   NADP + 2 L-Glutamate <=> 2-Oxoglutarate + NADPH + L-Glutamine + H+  (cytosol)
   Genes: sva:SVA_2724 or phx:KGNDJEFE_01414 or cdf:CD630_15370 or rev:HUE57_11660

4. Glutamate Dehydrogenase 2, EC 1.4.1.3, 1.4.1.4
   H2O + NADP + L-Glutamate <=> NADPH + NH3 + 2-Oxoglutarate + H+  (cytosol)
   Genes: sva:SVA_2724 or phx:KGNDJEFE_01414 or cdf:CD630_15370 or mbj:KQ51_01037 or rev:HUE57_11660

5. 2-Oxoglutaramate amidohydrolase, EC 3.5.1.-, 3.5.1.111, 3.5.1.3
   2-Oxoglutaramate + H2O <=> NH3 + 2-Oxoglutarate  (cytosol)
   Genes: pdc:CDIF630_03000 or pdc:CDIF630_00615

6. Gaba Transaminase, EC 2.6.1.19
   2-Oxoglutarate + GABA <=> L-Glutamate + 4-Oxobutanoate  (cytosol)
   Genes: cdf:CD630_21580

7. Glutamate-Ammonia Ligase, EC 6.3.1.2
   ATP + NH3 + L-Glutamate => ADP + Phosphate + L-Glutamine + H+  (cytosol)
   Genes: cdf:CD630_13430

8. GLUN, EC 3.5.1.2, 3.5.1.38, 6.3.5.4
   H2O + L-Glutamine => NH3 + L-Glutamate  (cytosol)
   Genes: cdc:CD196_3382 or cdf:CD630_35910 or cdf:CD630_35890 or haxi:HAALTHF_04080n or cdf:CD630_05580 or cdf:CD630_35880 or hht:F506_08165

9. Glucosamine--Fructose-6-Phosphate Aminotransferase (Isomerizing), EC 2.6.1.16
   L-Glutamine + D-fructose-6-phosphate <=> L-Glutamate + D-Glucosamine phosphate  (cytosol)
   Genes: bprl:CL2_10100 or lfb:C1X05_09295 or cdc:CD196_0132

10. L-Glutamate:NAD+ oxidoreductase (deaminating), EC 1.4.1.2, 1.4.1.3, 1.4.1.4
   H2O + NAD + L-Glutamate <=> NADH + NH3 + 2-Oxoglutarate + H+  (cytosol)
   Genes: cdf:CD630_01790

11. AS, EC 6.3.5.4
   H2O + ATP + L-Aspartate + L-Glutamine => PPi + AMP + L-Glutamate + 2 H+ + L-Asparagine  (cytosol)
   Genes: cdf:CD630_16320 or cdc:CD196_0376

12. ASNN, EC 3.5.1.1, 3.5.1.38
   L-Asparagine + H2O => NH3 + L-Aspartate  (cytosol)
   Genes: cdf:CD630_25160 or lec:LGMK_02530 or oan:Oant_0630 or hht:F506_08165

13. L-Aspartate ammonia-lyase, EC 3.5.1.38, 4.3.1.1
   L-Aspartate <=> NH3 + Fumarate  (cytosol)
   Genes: nev:NTE_00759 or slr:L21SP2_1966 or caby:Cabys_2095

14. 2-(Nomega-L-arginino)succinate arginine-lyase (fumarate-forming), EC 4.3.2.1
   L-Argininosuccinate <=> L-Arginine + Fumarate  (cytosol)
   Genes: cdf:CD630_25000

15. L-ASPARTATE-OXIDASE-RXN, EC 1.4.3.16, 1.4.3.2
   H2O + O2 + L-Aspartate => NH3 + H2O2 + Oxaloacetate  (cytosol)
   Genes: cdf:CD630_23710

16. ARGSS, EC 6.3.4.5
   Citrulline + ATP + L-Aspartate => L-Argininosuccinate + PPi + AMP + 2 H+  (cytosol)
   Genes: cdf:CD630_17850

17. L-Aspartate:ammonia ligase (AMP-forming), EC 6.3.1.1, 6.3.5.4
   ATP + NH3 + L-Aspartate => PPi + AMP + 2 H+ + L-Asparagine  (cytosol)
   Genes: cdf:CD630_26950

18. Aspartate Racemase, EC 5.1.1.13
   L-Aspartate <=> D-Aspartate  (cytosol)
   Genes: cdc:CD196_1898 or cdc:CD196_2111

19. L-Aspartate 4-Carboxy-Lyase (L-Alanine-Forming), EC 4.1.1.12
   L-Aspartate + H+ => CO2 + L-Alanine  (cytosol)
   Genes: cdf:CD630_25150

20. Alanine--Glyoxylate Aminotransferase, EC 2.6.1.44
   L-Alanine + Glyoxalate <=> Pyruvate + Glycine  (cytosol)
   Genes: pcl:Pcal_1612 or cex:CSE_12940

Genes: cdc:CD196_3382, cdf:CD630_35910, cdf:CD630_35890, haxi:HAALTHF_04080n, cdf:CD630_05580, cdf:CD630_35880, hht:F506_08165, sva:SVA_2724, phx:KGNDJEFE_01414, cdf:CD630_15370, rev:HUE57_11660, mbj:KQ51_01037, cdf:CD630_13430, nev:NTE_00759, slr:L21SP2_1966, caby:Cabys_2095, pcl:Pcal_1612, cex:CSE_12940, cdf:CD630_23710, cdf:CD630_25160, lec:LGMK_02530, oan:Oant_0630, pdc:CDIF630_03092, cdf:CD630_13390, cdf:CD630_17850, cdf:CD630_25000, cdf:CD630_26950, cdf:CD630_16320, cdc:CD196_0376, bprl:CL2_10100, lfb:C1X05_09295, cdc:CD196_0132, cdc:CD196_1898, cdc:CD196_2111, pdc:CDIF630_03000, pdc:CDIF630_00615, cdf:CD630_25150, cdf:CD630_21580, cdf:CD630_01790